Pathway: Glycine, serine and threonine metabolism - Pseudomonas sp. LPH1
KEGG pathway pslp00260
Organism: Pseudomonas sp. LPH1 (Prokaryotes > Bacteria > other Gammaproteobacteria > Pseudomonas)
Projected from a reference pathway through KEGG orthologs, so not all of it need apply to this organism.
Only part of this genome's gene assignments is listed here.
Class: Metabolism > Amino acid metabolism

[Threonine biosynthesis, aspartate => homoserine => threonine (module M00018, partly present)]
Step 1: L-Aspartate => 4-Phospho-L-aspartate. ATP + L-Aspartate <=> ADP + 4-Phospho-L-aspartate (R00480, EC 2.7.2.4). Catalysed by aspartate kinase: BHQ29_13890.
Step 2: 4-Phospho-L-aspartate => L-Aspartate 4-semialdehyde. Reaction R02291.
Step 3: L-Aspartate 4-semialdehyde <=> L-Homoserine. L-Homoserine + NAD+ <=> L-Aspartate 4-semialdehyde + NADH + H+ (R01773, EC 1.1.1.3). Catalysed by homoserine dehydrogenase: BHQ29_09790. Alternatively: L-Homoserine + NADP+ <=> L-Aspartate 4-semialdehyde + NADPH + H+ (R01775, EC 1.1.1.3). Catalysed by homoserine dehydrogenase: BHQ29_09790.
Step 4: L-Homoserine => O-Phospho-L-homoserine. Reaction R01771.
Step 5: O-Phospho-L-homoserine => L-Threonine. O-Phospho-L-homoserine + H2O <=> L-Threonine + Orthophosphate (R01466, EC 4.2.3.1). Catalysed by threonine synthase: BHQ29_04970.

[Further reactions]
Glycine <=> L-Serine. 5,10-Methylenetetrahydrofolate + Glycine + H2O <=> Tetrahydrofolate + L-Serine (R00945, EC 2.1.2.1). Catalysed by glycine hydroxymethyltransferase: glyA (BHQ29_01245), glyA (BHQ29_15620), glyA (BHQ29_18355).
3-Phosphonooxypyruvate <=> O-Phospho-L-serine. O-Phospho-L-serine + 2-Oxoglutarate <=> 3-Phosphonooxypyruvate + L-Glutamate (R04173, EC 2.6.1.52). Catalysed by phosphoserine aminotransferase: BHQ29_12920.
Betaine aldehyde => Betaine. Betaine aldehyde + NAD+ + H2O <=> Betaine + NADH + 2 H+ (R02565, EC 1.2.1.8). Catalysed by betaine-aldehyde dehydrogenase: BHQ29_20050.
Betaine aldehyde => Betaine. Betaine aldehyde + NADP+ + H2O <=> Betaine + NADPH + 2 H+ (R02566, EC 1.2.1.8). Catalysed by betaine-aldehyde dehydrogenase: BHQ29_20050.
D-Serine <=> Pyruvate. D-Serine <=> Pyruvate + Ammonia (R00221, EC 4.3.1.18). Catalysed by D-serine dehydratase: BHQ29_05850.
D-Glycerate <=> Hydroxypyruvate. D-Glycerate + NAD+ <=> Hydroxypyruvate + NADH + H+ (R01388, EC 1.1.1.29). Catalysed by glycerate dehydrogenase: BHQ29_03550.
D-Glycerate => 2-Phospho-D-glycerate. D-Glycerate + ATP <=> 2-Phospho-D-glycerate + ADP (R08572, EC 2.7.1.165). Catalysed by glycerate 2-kinase: BHQ29_15140.

[Other genes on the map]
BHQ29_20675: glycine cleavage system protein H [K02437]
